NAD salvage pathway V (PNC V cycle) in an organism or community that the file does not name
Subsystem of B_producta (DriesClose/Validation-PaRMMoSaHN), a genome-scale metabolic model of an organism or community that the file does not name. It holds 7 reactions and 4 genes.

reaction | equation | compartment | EC | gene rule | PMID
rxn00105_c0: ATP:nicotinamide-nucleotide adenylyltransferase | ATP + Nicotinamide ribonucleotide ⇌ PPi + NAD | cytosol | 2.7.7.18 | OCPOBL_07080 | -
rxn00938_c0: Nicotinamide amidohydrolase | H2O + Nicotinamide → NH3 + Niacin | cytosol | 3.5.1.19 | OCPOBL_18730 | -
rxn01265_c0: Nicotinate D-ribonucleotide:diphosphate phosphoribosyltransferase | PRPP + Niacin → PPi + Nicotinate ribonucleotide | cytosol | 6.3.4.21, 2.4.2.11 | OCPOBL_20285 | -
rxn02155_c0: ATP:nicotinamide-nucleotide adenylyltransferase | ATP + Nicotinate ribonucleotide ⇌ PPi + Deamido-NAD | cytosol | 2.7.7.18 | OCPOBL_07080 | -
rxn00138_c0: deamido-NAD+:ammonia ligase (AMP-forming) | NH3 + ATP + Deamido-NAD → PPi + 2 H+ + NAD + AMP | cytosol | 6.3.5.1 | OCPOBL_24195 | -
rxn00190_c0: Deamido-NAD+:L-glutamine amido-ligase (AMP-forming) | H2O + ATP + L-Glutamine + Deamido-NAD → PPi + 2 H+ + NAD + L-Glutamate + AMP | cytosol | 6.3.5.1 | OCPOBL_24195 | -
rxn08981_c0: nicotinic acid mononucleotide pyrophosphorylase | H2O + ATP + PRPP + Niacin → PPi + Phosphate + H+ + ADP + Nicotinate ribonucleotide | cytosol | 6.3.4.21, 2.4.2.11 | OCPOBL_20285 | -

Genes: OCPOBL_07080, OCPOBL_24195, OCPOBL_18730, OCPOBL_20285